Pyrimidine catabolism in Staphylococcus aureus M0200
Subsystem of AGORA2 Staphylococcus aureus M0200, a genome-scale metabolic model of Staphylococcus aureus M0200, version 2.01. It holds 10 reactions and 4 genes.

1. DCMP Deaminase, EC 3.5.4.12
   dCMP + H2O + H+ <-> dUMP + Ammonium  (cytosol)
   Genes: UGC_RS15550

2. 5-Nucleotidase (dUMP), EC 3.1.3.5, 3.1.3.89
   dUMP + H2O -> Deoxyuridine + phosphate  (cytosol)
   Genes: UGC_RS07535

3. 5-Nucleotidase (UMP), EC 3.1.3.5
   H2O + UMP -> phosphate + Uridine  (cytosol)
   Genes: UGC_RS07535

4. Pyrimidine-Nucleoside Phosphorylase (Uracil), EC 2.4.2.2, 2.4.2.3
   phosphate + Uridine <-> alpha-D-Ribose 1-phosphate + uracil  (cytosol)
   Genes: UGC_RS04535

5. pyrimidine nucleoside phosphorylase cytosine, EC 2.4.2.2
   cytosine + alpha-D-Ribose 1-phosphate <-> Cytidine + phosphate  (cytosol)
   Genes: UGC_RS04535

6. Cytidine Deaminase, EC 3.5.4.5
   Cytidine + H2O + H+ -> Ammonium + Uridine  (cytosol)
   Genes: UGC_RS15450

7. 5-Nucleotidase (dCMP), EC 3.1.3.5, 3.1.3.89
   dCMP + H2O -> Deoxycytidine + phosphate  (cytosol)
   Genes: UGC_RS07535

8. Deoxycytidine Deaminase, EC 3.5.4.5
   Deoxycytidine + H2O + H+ -> Deoxyuridine + Ammonium  (cytosol)
   Genes: UGC_RS15450

9. 5-Nucleotidase (CMP), EC 3.1.3.5, 3.1.3.91
   CMP + H2O -> Cytidine + phosphate  (cytosol)
   Genes: UGC_RS07535

10. 5-Nucleotidase (dTMP), EC 3.1.3.35, 3.1.3.5, 3.1.3.89
   dTMP + H2O -> phosphate + Thymidine  (cytosol)
   Genes: UGC_RS07535

Genes: UGC_RS15450, UGC_RS15550, UGC_RS07535, UGC_RS04535